Squalene and cholesterol synthesis in Lactobacillus reuteri ERR2221127
Subsystem of AGORA2 Lactobacillus reuteri ERR2221127, a genome-scale metabolic model of Lactobacillus reuteri ERR2221127, version 2.01. It holds 5 reactions and 5 genes.
Reactions are grouped by the subsystem they have in other AGORA2 strains.

1. Hydroxymethylglutaryl CoA synthase (HMGCOAS), EC 2.3.3.10
   Coenzyme A + proton + Hydroxymethylglutaryl-CoA <=> Acetoacetyl-CoA + Acetyl-CoA + Water  (cytoplasm)
   Genes: ERR2221127.contigs.RAST.CDS.2017
   MetaNetX MNXR100660

2. Mevalonate Kinase (ATP) Cytosol (MEVK1c)
   ATP + (R)-mevalonate => (R)-5-phosphonatomevalonate(3-) + ADP + proton  (cytoplasm)
   Genes: ERR2221127.contigs.RAST.CDS.916
   MetaNetX MNXR3507

3. Phosphomevalonate Kinase, Cytosol (PMEVKc)
   (R)-5-phosphonatomevalonate(3-) + ATP => (R)-5-Diphosphomevalonate + ADP  (cytoplasm)
   Genes: ERR2221127.contigs.RAST.CDS.914
   MetaNetX MNXR69766

4. Diphosphomevalonate Decarboxylase, Cytosol (DPMVDc)
   (R)-5-Diphosphomevalonate + ATP => ADP + Carbon dioxide + Isopentenyl diphosphate + hydrogenphosphate  (cytoplasm)
   Genes: ERR2221127.contigs.RAST.CDS.915
   MetaNetX MNXR68753

5. Isopentenyl-Diphosphate D-Isomerase (IPDDI), EC 5.3.3.2
   Isopentenyl diphosphate <=> Dimethylallyl diphosphate  (cytoplasm)
   Genes: ERR2221127.contigs.RAST.CDS.913
   Rhea 23287; KEGG R01123; MetaNetX MNXR100796